Valine, leucine, and isoleucine metabolism in Stoquefichus massiliensis AP9
Subsystem of AGORA 1.03 Stoquefichus massiliensis AP9, a genome-scale metabolic model of Stoquefichus massiliensis AP9. It holds 21 reactions and 11 genes.

1. (R)-2,3-Dihydroxy-3-methylpentanoate:NADP+ oxidoreductase (23DHMPO)
   (R)-2,3-Dihydroxy-3-methylpentanoate + Nicotinamide adenine dinucleotide phosphate ⇌ (R)-3-Hydroxy-3-methyl-2-oxopentanoate + proton + Nicotinamide adenine dinucleotide phosphate - reduced  (cytosol)
   Genes: g.208018.CDS.1109 or g.208018.CDS.1109

2. (S)-2-Aceto-2-hydroxybutanoate isomerase (2AHBUTI)
   (S)-2-Aceto-2-hydroxybutanoate ⇌ (R)-3-Hydroxy-3-methyl-2-oxopentanoate  (cytosol)
   Genes: g.208018.CDS.1109 or g.208018.CDS.1109

3. dihydroxy-acid dehydratase (2,3-dihydroxy-3-methylbutanoate) (DHAD1), EC 4.2.1.9
   (R)-2,3-Dihydroxy-3-methylbutanoate → 3-methyl-2-oxobutanoate + Water  (cytosol)
   Genes: g.208018.CDS.3296 or g.208018.CDS.1797

4. 3-methyl-2-oxobutanoate synthase (3MOBS)
   3-Carboxy-3-hydroxy-4-methylpentanoate + Coenzyme A + proton ⇌ 3-methyl-2-oxobutanoate + Acetyl-CoA + Water  (cytosol)
   Genes: g.208018.CDS.1028

5. 2-oxoisovalerate dehydrogenase (acylating; 3-methyl-2-oxobutanoate) (OIVD2), EC 1.2.1.25
   3-methyl-2-oxobutanoate + Coenzyme A + Nicotinamide adenine dinucleotide → carbon dioxide + isobutyryl-CoA(4-) + Nicotinamide adenine dinucleotide - reduced  (cytosol)

6. Valine Transaminase (VALTA), EC 2.6.1.42, 2.6.1.6
   2-Oxoglutarate + L-valine ⇌ 3-methyl-2-oxobutanoate + L-glutamate(1-)  (cytosol)
   Genes: g.208018.CDS.138

7. Isoleucine Transaminase (ILETA), EC 2.6.1.42
   2-Oxoglutarate + L-isoleucine ⇌ 3-methyl-2-oxopentanoate + L-glutamate(1-)  (cytosol)
   Genes: g.208018.CDS.138

8. 2-oxoisovalerate dehydrogenase (acylating; 3-methyl-2-oxopentanoate) (OIVD3), EC 1.2.1, 1.2.1.25
   3-methyl-2-oxopentanoate + Coenzyme A + Nicotinamide adenine dinucleotide → 2-methylbutanoyl-CoA(4-) + carbon dioxide + Nicotinamide adenine dinucleotide - reduced  (cytosol)
   Genes: unknown gene

9. Leucine Transaminase (LEUTA), EC 2.6.1.42, 2.6.1.6, 2.6.1.67
   2-Oxoglutarate + L-leucine ⇌ 4-methyl-2-oxopentanoate + L-glutamate(1-)  (cytosol)
   Genes: g.208018.CDS.138

10. 2-oxoisovalerate dehydrogenase (acylating; 4-methyl-2-oxopentaoate) (OIVD1r), EC 1.2.1, 1.2.1.25
   4-methyl-2-oxopentanoate + Coenzyme A + Nicotinamide adenine dinucleotide ⇌ carbon dioxide + Isovaleryl-CoA + Nicotinamide adenine dinucleotide - reduced  (cytosol)
   Genes: unknown gene

11. Dihydroxy-acid dehydratase (2,3-dihydroxy-3-methylpentanoate) (DHAD2), EC 4.2.1.9
   (R)-2,3-Dihydroxy-3-methylpentanoate → 3-methyl-2-oxopentanoate + Water  (cytosol)
   Genes: g.208018.CDS.1797 or g.208018.CDS.3296

12. 3-isopropylmalate dehydrogenase (EC 1.1.1.85) (IPMDr)
   3-Carboxy-2-hydroxy-4-methylpentanoate + Nicotinamide adenine dinucleotide ⇌ 3-Carboxy-4-methyl-2-oxopentanoate + proton + Nicotinamide adenine dinucleotide - reduced  (cytosol)
   Genes: g.208018.CDS.1419 or g.208018.CDS.1419

13. 2-Oxo-4-methyl-3-carboxypentanoate decarboxylation (OMCDC), EC 1.1.1.85
   3-Carboxy-4-methyl-2-oxopentanoate + proton → 4-methyl-2-oxopentanoate + carbon dioxide  (cytosol)
   Genes: g.208018.CDS.1419

14. 3-isopropylmalate dehydratase (IPPMIa), EC 4.2.1.33
   3-Carboxy-2-hydroxy-4-methylpentanoate ⇌ 2-Isopropylmaleate + Water  (cytosol)
   Genes: g.208018.CDS.1060 or g.208018.CDS.1621 or (g.208018.CDS.1621 and g.208018.CDS.1060)

15. 2-isopropylmalate hydratase (IPPMIb), EC 4.2.1.33
   2-Isopropylmaleate + Water ⇌ 3-Carboxy-3-hydroxy-4-methylpentanoate  (cytosol)
   Genes: g.208018.CDS.1060 or g.208018.CDS.1621 or (g.208018.CDS.1060 and g.208018.CDS.1621)

16. ketol-acid reductoisomerase (2,3-dihydroxy-3-methylbutanoate) (KARA1), EC 1.1.1.383, 1.1.1.86
   (R)-2,3-Dihydroxy-3-methylbutanoate + Nicotinamide adenine dinucleotide phosphate ⇌ (S)-2-Acetolactate + proton + Nicotinamide adenine dinucleotide phosphate - reduced  (cytosol)
   Genes: g.208018.CDS.1109 or g.208018.CDS.1109

17. 2-Acetolactate pyruvate-lyase (carboxylating) (ACLS_b), EC 2.2.1.6
   (S)-2-Acetolactate + Thiamine diphosphate ⇌ Hydroxy ethyl Thiamin diphosphate + pyruvate  (cytosol)
   Genes: (g.208018.CDS.871 or g.208018.CDS.1176) and g.208018.CDS.1624

18. (S)-2-Aceto-2-hydroxybutanoate pyruvate-lyase (carboxylating) (ACHBPL)
   2-Oxobutanoate + Hydroxy ethyl Thiamin diphosphate ⇌ (S)-2-Aceto-2-hydroxybutanoate + Thiamine diphosphate  (cytosol)
   Genes: (g.208018.CDS.1176 or g.208018.CDS.871) and g.208018.CDS.1624

19. pyruvatethiamin diphosphate acetaldehydetransferase (ACLS_a)
   proton + pyruvate + Thiamine diphosphate → carbon dioxide + Hydroxy ethyl Thiamin diphosphate  (cytosol)
   Genes: (g.208018.CDS.1176 or g.208018.CDS.871) and g.208018.CDS.1624

20. (S)-2-Acetolactate isomerase (ALACI)
   (S)-2-Acetolactate ⇌ 2-Oxo-3-hydroxyisovalerate  (cytosol)
   Genes: g.208018.CDS.1109

21. ketol-acid reductoisomerase (2,3-dihydroxy-3-methylbutanoate) (KARA3)
   (R)-2,3-Dihydroxy-3-methylbutanoate + Nicotinamide adenine dinucleotide phosphate ⇌ 2-Oxo-3-hydroxyisovalerate + proton + Nicotinamide adenine dinucleotide phosphate - reduced  (cytosol)
   Genes: g.208018.CDS.1109 or g.208018.CDS.1109